R_gnavus (DriesClose/Validation-PaRMMoSaHN): N-acetylglucosamine degradation I
Organism: an organism or community that the file does not name
4 reactions and 2 genes.

1. N-Acetyl-D-glucosamine-6-phosphate amidohydrolase, EC 3.5.1.25, 3.5.1.80
   H2O + N-Acetyl-D-glucosamine 6-phosphate => Acetate + D-Glucosamine phosphate  (cytosol)
   Genes: BPNJPA_10840
   KEGG R02059; MetaNetX MNXR95528

2. N-Acetyl-D-galactosamine 6-phosphate amidohydrolase, EC 3.5.1.25, 3.5.1.80
   H2O + N-Acetyl-D-galactosamine 6-phosphate <=> Acetate + D-Galactosamine 6-phosphate  (cytosol)
   Genes: BPNJPA_10840
   KEGG R05168; MetaNetX MNXR109369

3. D-glucosamine-6-phosphate aminohydrolase (ketol isomerizing), EC 3.5.99.6, 5.3.1.10
   H2O + D-Glucosamine phosphate => NH3 + D-fructose-6-phosphate  (cytosol)
   Genes: BPNJPA_03075
   KEGG R00765; MetaNetX MNXR99905

4. D-glucosamine-6-phosphate aminohydrolase (ketol isomerizing), EC 3.5.99.6, 5.3.1.10
   H2O + D-Glucosamine phosphate => NH3 + 6-O-phosphonato-beta-D-fructofuranose  (cytosol)
   Genes: BPNJPA_03075